Glycerolipid metabolism in Helicobacter pylori (strain B38)
Subsystem of Path2Models BMID000000140862, a genome-scale metabolic model of Helicobacter pylori (strain B38). It holds 7 reactions and 9 genes.
The model assigns no subsystems; reactions are grouped by the KEGG pathway of their KEGG reaction, so a group may be only a fragment of its pathway. Arrows are two-way because the pipeline did not curate directions.

reaction | equation | compartment | EC | gene rule | PMID
MNXR32817_i: triacylglycerol acylhydrolase | H2O + a triacylglycerol <-> H(+) + 1,2-diacyl-sn-glycerol + fatty acid anion | intracellular | 3.1.1.3, 3.1.1.34, 3.1.1.79 | MetaCyc_GJAG_674_MONOMER | -
MNXR1417_i: ATP:1,2-diacylglycerol 3-phosphotransferase | H(+) + a 1,2-diacylglycerol-3-phosphate + ADP <-> ATP + 1,2-diacyl-sn-glycerol | intracellular | 2.7.1.107 | HELPY_0669 or MetaCyc_GJAG_658_MONOMER | -
MNXR4097_i: 1,2-diacyl-sn-glycerol 3-phosphate phosphohydrolase | 1,2-diacyl-sn-glycerol + phosphate <-> a 1,2-diacylglycerol-3-phosphate + H2O | intracellular | 3.1.3.4, 3.1.3.81 | HELPY_0669 | -
MNXR7806_i: acyl-CoA:1-acyl-sn-glycerol-3-phosphate 2-O-acyltransferase | a 1,2-diacylglycerol-3-phosphate + CoA <-> 1-acyl-sn-glycerol 3-phosphate + acyl-CoA | intracellular | 2.3.1.51 | HELPY_1324 or MetaCyc_GJAG_1308_MONOMER | -
MNXR6027_i: acyl-CoA:sn-glycerol-3-phosphate 1-O-acyltransferase | CoA + 1-acyl-sn-glycerol 3-phosphate <-> acyl-CoA + sn-glycerol 3-phosphate(2-) | intracellular | 2.3.1.15 | HELPY_0204 or HELPY_1482 or MetaCyc_GJAG_199_MONOMER or MetaCyc_GJAG_1463_MONOMER | -
MNXR2771_i: ATP:glycerol 3-phosphotransferase | H(+) + sn-glycerol 3-phosphate(2-) + ADP <-> ATP + alditol | intracellular | 2.7.1.30 | - | -
MNXR26352_i: 1-acylglycerol acylhydrolase | H2O + a monoacylglycerol <-> H(+) + fatty acid anion + alditol | intracellular | 3.1.1.23, 3.1.1.79 | - | -

Genes: HELPY_1324, MetaCyc_GJAG_1308_MONOMER, HELPY_0204, HELPY_1482, MetaCyc_GJAG_199_MONOMER, MetaCyc_GJAG_1463_MONOMER, HELPY_0669, MetaCyc_GJAG_658_MONOMER, MetaCyc_GJAG_674_MONOMER